AGORA2 Enterococcus faecalis B1851: Valine, leucine, and isoleucine metabolism
Organism: Enterococcus faecalis B1851
14 reactions and 7 genes.

1. (S)-2-methylbutanoyl-CoA:enzyme N6-(dihydrolipoyl)lysine S-(2-methylbutanoyl)transferase (2MEBCOADH), EC 2.3.1.168
   2-methylbutanoyl-CoA(4-) + dihydrolipoamide <=> S-(2-Methylbutanoyl)-dihydrolipoamide + Coenzyme A  (cytosol)
   Genes: SO5_RS12700
   MetaNetX MNXR80058

2. 3-methylbutanoyl-CoA:enzyme N6-(dihydrolipoyl)lysine (3MEBCOADH), EC 2.3.1.168
   dihydrolipoamide + Isovaleryl-CoA <=> S-(2-Methylbutanoyl)-dihydrolipoamide + Coenzyme A  (cytosol)
   Genes: SO5_RS12700
   MetaNetX MNXR80105

3. LPAMMBT2, EC 1.2.4.4
   2-Methyl-1-hydroxybutyl-TPP + lipoamide <=> S-(2-Methylbutanoyl)-dihydrolipoamide + Thiamine diphosphate  (cytosol)
   Genes: SO5_RS12705 and SO5_RS12710
   MetaNetX MNXR80309

4. Branched-chain alpha-keto acid dehydrogenase, E1 component, beta subunit (EC 1.2.4.4) (3MOBDC2)
   3-methyl-2-oxobutanoate + proton + Thiamine diphosphate => 2-Methyl-1-hydroxypropyl-TPP + Carbon dioxide  (cytosol)
   Genes: SO5_RS12710 and SO5_RS12705
   MetaNetX MNXR75110

5. LPAMMPT, EC 1.2.4.4
   2-Methyl-1-hydroxypropyl-TPP + lipoamide <=> S-(2-Methylpropanoyl)-dihydrolipoamide + Thiamine diphosphate  (cytosol)
   Genes: SO5_RS12705 and SO5_RS12710
   MetaNetX MNXR80306

6. 2-methylpropanoyl-coa[c]:enzyme N6-(dihydrolipoyl)lysine (DHLCOALT), EC 2.3.1.168
   dihydrolipoamide + isobutyryl-CoA(4-) <=> S-(2-Methylpropanoyl)-dihydrolipoamide + Coenzyme A  (cytosol)
   Genes: SO5_RS12700
   MetaNetX MNXR79575

7. 3 methyl 2 oxopentanoate decarboxylase (3MOPDC2), EC 1.2.4.4
   3-methyl-2-oxopentanoate + proton + Thiamine diphosphate => 2-Methyl-1-hydroxybutyl-TPP + Carbon dioxide  (cytosol)
   Genes: SO5_RS12710 and SO5_RS12705
   MetaNetX MNXR80308

8. 4-methyl-2-oxopentanoate decarboxylase (4MOPDC2), EC 1.2.4.4
   4-methyl-2-oxopentanoate + proton + Thiamine diphosphate => 3-Methyl-1-hydroxybutyl-TPP + Carbon dioxide  (cytosol)
   Genes: SO5_RS12705 and SO5_RS12710
   MetaNetX MNXR75112

9. LPAMMBT, EC 1.2.4.4
   3-Methyl-1-hydroxybutyl-TPP + lipoamide <=> S-(3-Methylbutanoyl)-dihydrolipoamide + Thiamine diphosphate  (cytosol)
   Genes: SO5_RS12710 and SO5_RS12705
   MetaNetX MNXR80307

10. pyruvatethiamin diphosphate acetaldehydetransferase (ACLS_a), EC 2.2.1.6
   proton + Pyruvate + Thiamine diphosphate => Carbon dioxide + Hydroxy ethyl Thiamin diphosphate  (cytosol)
   Genes: SO5_RS10560 or (SO5_RS11250 and SO5_RS11255)
   MetaNetX MNXR73600

11. Lipoamide synthase (LPAMS), EC 1.2.4.1
   S-Acetyldihydrolipoamide + Thiamine diphosphate => Hydroxy ethyl Thiamin diphosphate + lipoamide  (cytosol)
   Genes: SO5_RS11255 and SO5_RS11250
   MetaNetX MNXR79609

12. Isoleucine Transaminase (ILETA), EC 2.6.1.42
   2-Oxoglutarate + L-isoleucine <=> 3-methyl-2-oxopentanoate + L-glutamate  (cytosol)
   Genes: 1157381.3.1729_18.peg
   Rhea 24804; KEGG R02199; MetaNetX MNXR96228

13. Leucine Transaminase (LEUTA), EC 2.6.1.42, 2.6.1.6, 2.6.1.67
   2-Oxoglutarate + L-leucine <=> 4-methyl-2-oxopentanoate + L-glutamate  (cytosol)
   Genes: 1157381.3.1729_18.peg
   Rhea 18324; KEGG R01090; MetaNetX MNXR96229

14. Valine Transaminase (VALTA), EC 2.6.1.42, 2.6.1.6
   2-Oxoglutarate + L-valine <=> 3-methyl-2-oxobutanoate + L-glutamate  (cytosol)
   Genes: 1157381.3.1729_18.peg
   KEGG R01214; MetaNetX MNXR96230

Genes: SO5_RS12700, SO5_RS12710, SO5_RS12705, SO5_RS10560, SO5_RS11250, SO5_RS11255, 1157381.3.1729_18.peg